Fatty acid biosynthesis in Neorickettsia helminthoeca str. Oregon
Subsystem of KBase model GCF_000632985.1, a genome-scale metabolic model of Neorickettsia helminthoeca str. Oregon. It holds 29 reactions and 7 genes.
The model file names no subsystems; reactions are grouped by the subsystem or pathway that their identifiers have in BiGG, VMH, KEGG or MetaCyc, so a group may be only a fragment of its pathway.

- ATP + H2CO3 + Holo-[carboxylase] ⇌ ADP + Phosphate + H+ + Carboxybiotin-carboxyl-carrier protein in the cytosol. biotin-carboxyl-carrier-protein:carbon-dioxide ligase (ADP-forming) (EC 6.3.4.14), encoded by NHE_RS02930 and NHE_RS03480.
- NADP + R-3-hydroxypalmitoyl-acyl-carrierprotein- ⇌ NADPH + 3-oxohexadecanoyl-acp in the cytosol. (3R)-3-Hydroxypalmitoyl-[acyl-carrier-protein]:NADP+ oxidoreductase (EC 1.1.1.100, 2.3.1.85, 2.3.1.86), encoded by NHE_RS02800.
- NADP + D-3-Hydroxydodecanoyl-[acp] ⇌ NADPH + 3-oxododecanoyl-acp in the cytosol. (3R)-3-Hydroxydodecanoyl-[acyl-carrier-protein]:NADP+ oxidoreductase (EC 1.1.1.100, 2.3.1.85, 2.3.1.86), encoded by NHE_RS02800.
- NADH + 2 H+ + But-2-enoyl-[acyl-carrier protein] → NAD + Butyryl-ACP in the cytosol. Butyryl-[acyl-carrier protein]:malonyl-CoA C-acyltransferase(decarboxylating, oxoacyl- and enoyl-reducing) (EC 1.3.1.9, 2.3.1.86), encoded by NHE_RS00180.
- Butyryl-ACP + Malonyl-acyl-carrierprotein- → CO2 + 3-Oxohexanoyl-[acp] + ACP in the cytosol. butyryl-[acyl-carrier protein]:malonyl-[acyl-carrier-protein] C-acyltransferase (decarboxylating) (EC 2.3.1.179, 2.3.1.180, 2.3.1.41), encoded by NHE_RS02680 and NHE_RS01870.
- NADP + D-3-Hydroxyhexanoyl-[acp] ⇌ NADPH + 3-Oxohexanoyl-[acp] in the cytosol. (3R)-3-Hydroxyhexanoyl-[acyl-carrier-protein]:NADP+ oxidoreductase (EC 1.1.1.100, 2.3.1.85, 2.3.1.86), encoded by NHE_RS02800.
- CoA + H+ + hexadecanoyl-acp ⇌ Palmitoyl-CoA + ACP in the cytosol. [Acyl-carrier-protein] acetyltransferase, encoded by NHE_RS04115.
- H+ + Malonyl-CoA + ACP ⇌ CoA + Malonyl-acyl-carrierprotein- in the cytosol. Malonyl-CoA:[acyl-carrier-protein] S-malonyltransferase (EC 2.3.1.39, 2.3.1.85, 2.3.1.86), encoded by NHE_RS04115.
- H+ + Hexanoyl-ACP + Malonyl-acyl-carrierprotein- → CO2 + 3-oxooctanoyl-acp + ACP in the cytosol. hexanoyl-[acyl-carrier protein]:malonyl-[acyl-carrier-protein] C-acyltransferase (decarboxylating) (EC 2.3.1.179, 2.3.1.180, 2.3.1.41), encoded by NHE_RS02680 and NHE_RS01870.
- NADP + (R)-3-Hydroxyoctanoyl-[acyl-carrier protein] ⇌ NADPH + H+ + 3-oxooctanoyl-acp in the cytosol. (3R)-3-Hydroxyoctanoyl-[acyl-carrier-protein]:NADP+ oxidoreductase (EC 1.1.1.100, 2.3.1.85, 2.3.1.86), encoded by NHE_RS02800.
- Acetyl-CoA + ACP ⇌ CoA + Acetyl-ACP in the cytosol. acetyl-CoA:[acyl-carrier-protein] S-acetyltransferase (EC 2.3.1.179, 2.3.1.180, 2.3.1.38), encoded by NHE_RS02680 and NHE_RS01870.
- Malonyl-acyl-carrierprotein- + Acetyl-ACP → CO2 + Acetoacetyl-ACP + ACP in the cytosol. Acyl-[acyl-carrier-protein]:malonyl-[acyl-carrier-protein] C-acyltransferase (decarboxylating) (EC 2.3.1.179, 2.3.1.180, 2.3.1.41), encoded by NHE_RS02680 and NHE_RS01870.
- NADP + (R)-3-Hydroxybutanoyl-[acyl-carrier protein] ⇌ NADPH + Acetoacetyl-ACP in the cytosol. (3R)-3-Hydroxybutanoyl-[acyl-carrier protein]:NADP+ oxidoreductase (EC 1.1.1.100, 2.3.1.85, 2.3.1.86), encoded by NHE_RS02800.
- 6 NADPH + 6 H+ + 3 Malonyl-acyl-carrierprotein- + Acetyl-ACP → 3 H2O + 6 NADP + 3 CO2 + Octanoyl-ACP + 3 ACP in the cytosol. fatty acyl-ACP synthase (n-C8:0ACP), mitochondrial, lumped reaction, no gene assigned.
- Octanoyl-ACP + Malonyl-acyl-carrierprotein- → CO2 + 3-oxodecanoyl-acp + ACP in the cytosol. Octanoyl-[acyl-carrier protein]:malonyl-[acyl-carrier-protein] C-acyltransferase (decarboxylating) (EC 2.3.1.179, 2.3.1.180, 2.3.1.41), encoded by NHE_RS02680 and NHE_RS01870.
- NADP + (R)-3-Hydroxydecanoyl-[acyl-carrier protein] ⇌ NADPH + H+ + 3-oxodecanoyl-acp in the cytosol. (3R)-3-Hydroxydecanoyl-[acyl-carrier-protein]:NADP+ oxidoreductase (EC 1.1.1.100, 2.3.1.85, 2.3.1.86), encoded by NHE_RS02800.
- Decanoyl-ACP + Malonyl-acyl-carrierprotein- → CO2 + 3-oxododecanoyl-acp + ACP in the cytosol. Decanoyl-[acyl-carrier protein]:malonyl-[acyl-carrier-protein] C-acyltransferase (decarboxylating) (EC 2.3.1.179, 2.3.1.180, 2.3.1.41), encoded by NHE_RS02680 and NHE_RS01870.
- Dodecanoyl-ACP + Malonyl-acyl-carrierprotein- → CO2 + 3-oxotetradecanoyl-acp + ACP in the cytosol. dodecanoyl-[acyl-carrier-protein]:malonyl-[acyl-carrier-protein] C-acyltransferase (decarboxylating) (EC 2.3.1.179, 2.3.1.180, 2.3.1.41), encoded by NHE_RS02680 and NHE_RS01870.
- NADP + HMA ⇌ NADPH + 3-oxotetradecanoyl-acp in the cytosol. (3R)-3-Hydroxytetradecanoyl-[acyl-carrier-protein]:NADP+ oxidoreductase (EC 1.1.1.100, 2.3.1.85, 2.3.1.86), encoded by NHE_RS02800.
- Myristoyl-ACP + Malonyl-acyl-carrierprotein- → CO2 + 3-oxohexadecanoyl-acp + ACP in the cytosol. Tetradecanoyl-[acyl-carrier protein]:malonyl-[acyl-carrier-protein] C-acyltransferase (decarboxylating) (EC 2.3.1.179, 2.3.1.180, 2.3.1.41), encoded by NHE_RS02680 and NHE_RS01870.
- NADH + H+ + (2E)-Octadecenoyl-[acp] ⇌ NAD + Stearoyl-[acyl-carrier protein] in the cytosol. rxn07579 (EC 1.3.1.-, 1.3.1.9), encoded by NHE_RS00180.
- NADH + H+ + (2E)-Octenoyl-[acp] → NAD + Octanoyl-ACP in the cytosol. Octanoyl-[acyl-carrier protein]:malonyl-CoA C-acyltransferase(decarboxylating, oxoacyl- and enoyl-reducing) (EC 1.3.1.9, 2.3.1.86), encoded by NHE_RS00180.
- NADH + H+ + (2E)-Hexadecenoyl-[acp] → NAD + hexadecanoyl-acp in the cytosol. Hexadecanoyl-[acyl-carrier protein]:malonyl-CoA C-acyltransferase(decarboxylating, oxoacyl- and enoyl-reducing) (EC 1.3.1.9, 2.3.1.86), encoded by NHE_RS00180.
- NADH + 2 H+ + (2E)-Tetradecenoyl-[acp] → NAD + Myristoyl-ACP in the cytosol. Tetradecanoyl-[acyl-carrier protein]:malonyl-CoA C-acyltransferase(decarboxylating, oxoacyl- and enoyl-reducing) (EC 1.3.1.9, 2.3.1.86), encoded by NHE_RS00180.
- NADH + H+ + (2E)-Hexenoyl-[acp] → NAD + Hexanoyl-ACP in the cytosol. Hexanoyl-[acyl-carrier protein]:malonyl-CoA C-acyltransferase(decarboxylating, oxoacyl- and enoyl-reducing) (EC 1.3.1.9, 2.3.1.86), encoded by NHE_RS00180.
- D-3-Hydroxydodecanoyl-[acp] → H2O + (2E)-Dodecenoyl-[acp] in the cytosol. (3R)-3-Hydroxybutanoyl-[acyl-carrier-protein] hydro-lyase (EC 2.3.1.85, 2.3.1.86, 4.2.1.58), no gene assigned.
- NADH + 2 H+ + (2E)-Dodecenoyl-[acp] → NAD + Dodecanoyl-ACP in the cytosol. Dodecanoyl-[acyl-carrier protein]:malonyl-CoA C-acyltransferase(decarboxylating, oxoacyl- and enoyl-reducing) (EC 1.3.1.9, 2.3.1.86), encoded by NHE_RS00180.
- (R)-3-Hydroxydecanoyl-[acyl-carrier protein] → H2O + H+ + (2E)-Decenoyl-[acp] in the cytosol. (3R)-3-Hydroxybutanoyl-[acyl-carrier-protein] hydro-lyase (EC 2.3.1.85, 2.3.1.86, 4.2.1.58), no gene assigned.
- NADH + 2 H+ + (2E)-Decenoyl-[acp] → NAD + Decanoyl-ACP in the cytosol. Decanoyl-[acyl-carrier protein]:malonyl-CoA C-acyltransferase(decarboxylating, oxoacyl- and enoyl-reducing) (EC 1.3.1.9, 2.3.1.86), encoded by NHE_RS00180.